A KEGG organism pathway
Organism: Sinocyclocheilus rhinocerous (Eukaryotes > Animals > Fishes > Cypriniformes) (part 2 of 3)
Projected from a reference pathway through KEGG orthologs, so not all of it need apply to this organism.

## Further reactions
* Oxaloacetate <=> Phosphoenolpyruvate. GTP + Oxaloacetate <=> GDP + Phosphoenolpyruvate + CO2 (R00431, EC 4.1.1.32). Catalysed by phosphoenolpyruvate carboxykinase (GTP): pck2 (107725708), 107754213, pck1 (107758197).
* Oxaloacetate <=> Phosphoenolpyruvate. ITP + Oxaloacetate <=> IDP + Phosphoenolpyruvate + CO2 (R00726, EC 4.1.1.32). Catalysed by phosphoenolpyruvate carboxykinase (GTP): pck2, 107754213, pck1.
* Sinapyl alcohol <=> Syringyl lignin (R03919, EC 1.11.1.7). Catalysed by peroxiredoxin 6: 107712864, 107731592, 107739856.
* 3,4-Dihydroxy-L-phenylalanine <=> Dopamine. 3,4-Dihydroxy-L-phenylalanine <=> Dopamine + CO2 (R02080, EC 4.1.1.28). Catalysed by aromatic-L-amino-acid/L-tryptophan decarboxylase: 107746968, 107751878.
* Dopamine <=> 3,4-Dihydroxyphenylacetaldehyde. Dopamine + H2O + Oxygen <=> 3,4-Dihydroxyphenylacetaldehyde + Ammonia + Hydrogen peroxide (R04300, EC 1.4.3.21, 1.4.3.4). Catalysed by monoamine oxidase: 107720686, 107730423, maoa (107748155), 107756728; primary-amine oxidase: aoc2 (107729559).
* L-Tyrosine <=> 3-(4-Hydroxyphenyl)pyruvate. L-Tyrosine + H2O + Oxygen <=> 3-(4-Hydroxyphenyl)pyruvate + Ammonia + Hydrogen peroxide (R00729, EC 1.4.3.2). Catalysed by L-amino-acid oxidase: 107709125, 107717264.
* L-Tyrosine <=> 3,4-Dihydroxy-L-phenylalanine. L-Tyrosine + Oxygen <=> 3,4-Dihydroxy-L-phenylalanine + H2O (R00731, EC 1.14.18.1). Catalysed by tyrosinase: 107731812, tyr (107737432).
* L-Tyrosine <=> 3-(4-Hydroxyphenyl)pyruvate. L-Tyrosine + 2-Oxoglutarate <=> 3-(4-Hydroxyphenyl)pyruvate + L-Glutamate (R00734, EC 2.6.1.1, 2.6.1.5). Catalysed by tyrosine aminotransferase: 107722456, tat; aspartate aminotransferase, cytoplasmic: 107719213, 107725565, got1; aspartate aminotransferase, mitochondrial: 107707915, 107711578, 107726360, 107738675.
* L-Tyrosine <=> Tyramine. L-Tyrosine <=> Tyramine + CO2 (R00736, EC 4.1.1.28). Catalysed by aromatic-L-amino-acid/L-tryptophan decarboxylase: 107746968, 107751878.
* Tyramine <=> Dopamine. Tyramine + Oxygen + NADH + H+ <=> Dopamine + NAD+ + H2O (R02383, EC 1.14.18.1). Catalysed by tyrosinase: 107731812, tyr.
* L-Tyrosine <=> 3,4-Dihydroxy-L-phenylalanine. L-Tyrosine + Tetrahydrobiopterin + Oxygen <=> 3,4-Dihydroxy-L-phenylalanine + 4a-Hydroxytetrahydrobiopterin (R07212, EC 1.14.16.2). Catalysed by tyrosine 3-monooxygenase: 107707537, pah (107725618), 107740562, th2 (107744916).
* Coniferyl alcohol <=> Guaiacyl lignin (R02596, EC 1.11.1.7). Catalysed by peroxiredoxin 6: 107712864, 107731592, 107739856.
* 4-Coumaryl alcohol <=> p-Hydroxyphenyl lignin (R04007, EC 1.11.1.7). Catalysed by peroxiredoxin 6: 107712864, 107731592, 107739856.
* Dimethylallyl diphosphate <=> tRNA containing 6-isopentenyladenosine. Dimethylallyl diphosphate + tRNA adenine <=> Diphosphate + tRNA containing 6-isopentenyladenosine (R01122, EC 2.5.1.75). Catalysed by tRNA dimethylallyltransferase: trit1 (107709271), 107724344.
* Menaquinone <=> Menaquinol. Menaquinone + H+ + NADH <=> Menaquinol + NAD+ (R02964, EC 1.6.5.2). Catalysed by NAD(P)H dehydrogenase (quinone): 107725238, nqo1 (107730144), 107739951.
* Menaquinol <=> 2,3-Epoxymenaquinone. 2,3-Epoxymenaquinone + Gla protein + H2O <=> Menaquinol + Gla protein precursor + CO2 + Oxygen (R09991, EC 4.1.1.90). Catalysed by vitamin K-dependent gamma-carboxylase: 107713363, 107744113.
* Menaquinone <=> 2,3-Epoxymenaquinone. 2,3-Epoxymenaquinone + Dithiothreitol <=> Menaquinone + Oxidized dithiothreitol + H2O (R09992, EC 1.17.4.4). Catalysed by vitamin-K-epoxide reductase (warfarin-sensitive): 107719344, 107719575, 107734370.
* Phylloquinol <=> Phylloquinone. Phylloquinone + NADH + H+ <=> Phylloquinol + NAD+ (R03816, EC 1.6.5.2). Catalysed by NAD(P)H dehydrogenase (quinone): 107725238, nqo1, 107739951.
* Phylloquinone <=> Vitamin K1 epoxide. Phylloquinone + Oxidized dithiothreitol + H2O <=> Vitamin K1 epoxide + Dithiothreitol (R03511, EC 1.17.4.4). Catalysed by vitamin-K-epoxide reductase (warfarin-sensitive): 107719344, 107719575, 107734370.
* Phylloquinol <=> Vitamin K1 epoxide. Gla protein + Vitamin K1 epoxide + H2O <=> Gla protein precursor + Phylloquinol + CO2 + Oxygen (R05144, EC 4.1.1.90). Catalysed by vitamin K-dependent gamma-carboxylase: 107713363, 107744113.
* L-Histidine <=> Histamine. L-Histidine <=> Histamine + CO2 (R01167, EC 4.1.1.22). Catalysed by histidine decarboxylase: hdc (107727402).
* 2-Oxoglutarate <=> Succinyl-CoA. 2-Oxoglutarate + CoA + NAD+ <=> Succinyl-CoA + CO2 + NADH + H+ (R08549, EC 1.2.1.105). Catalysed by 2-oxoglutarate dehydrogenase E1 component: 107707496, ogdhb (107714098), 107722993, ogdha (107756845); dihydrolipoyl dehydrogenase: dld, 107757756; 2-oxoglutarate dehydrogenase E2 component (dihydrolipoamide succinyltransferase): 107724251, 107749530.
* L-Glutamate <=> L-Glutamyl 5-phosphate. ATP + L-Glutamate <=> ADP + L-Glutamyl 5-phosphate (R00239, EC 2.7.2.11). Catalysed by delta-1-pyrroline-5-carboxylate synthetase: 107707764, 107755531.
* L-Glutamate <=> N-Acetyl-L-glutamate. Acetyl-CoA + L-Glutamate <=> CoA + N-Acetyl-L-glutamate (R00259, EC 2.3.1.1). Catalysed by N-acetylglutamate synthase: 107740635.
* Uroporphyrinogen I <=> Coproporphyrinogen I. Uroporphyrinogen I <=> Coproporphyrinogen I + 4 CO2 (R04972, EC 4.1.1.37). Catalysed by uroporphyrinogen decarboxylase: 107714848, urod.
* Coproporphyrinogen III <=> Coproporphyrin III. Coproporphyrinogen III + 3 Oxygen <=> Coproporphyrin III + 3 Hydrogen peroxide (R04178, EC 1.3.3.15). Catalysed by protoporphyrinogen/coproporphyrinogen III oxidase: ppox.
* Heme <=> Biliverdin. Heme + 3 [Reduced NADPH---hemoprotein reductase] + 3 Oxygen <=> Biliverdin + CO + Fe2+ + 3 [Oxidized NADPH---hemoprotein reductase] + 3 H2O (R00311, EC 1.14.14.18). Catalysed by heme oxygenase 1: hmox1b (107705926), 107719331, 107728431; heme oxygenase 2: 107718627, 107735607, hmox2a (107742095), 107742125.
* Heme <=> Heme O. Heme + H2O + trans,trans-Farnesyl diphosphate <=> Heme O + Diphosphate (R07411, EC 2.5.1.141). Catalysed by heme o synthase: 107753249.
* Heme O <=> Heme A. Heme O + H2O + 2 Acceptor <=> Heme A + 2 Reduced acceptor (R07412, EC 1.17.99.9). Catalysed by heme a synthase: 107753717, 107758569.
* 3-Phospho-D-glycerate <=> 3-Phospho-D-glyceroyl phosphate. ATP + 3-Phospho-D-glycerate <=> ADP + 3-Phospho-D-glyceroyl phosphate (R01512, EC 2.7.2.3). Catalysed by phosphoglycerate kinase: pgk1 (107713220), 107726763.
* 3-Phospho-D-glycerate <=> 3-Phosphonooxypyruvate. 3-Phospho-D-glycerate + NAD+ <=> 3-Phosphonooxypyruvate + NADH + H+ (R01513, EC 1.1.1.95). Catalysed by D-3-phosphoglycerate dehydrogenase / 2-oxoglutarate reductase: phgdh (107739676), 107744829.
* L-Serine <=> Pyruvate. L-Serine <=> Pyruvate + Ammonia (R00220, EC 4.3.1.17, 4.3.1.19). Catalysed by threonine dehydratase: 107708194; L-serine/L-threonine ammonia-lyase: 107725348, 107751773.
* L-Serine <=> O-Phospho-L-serine. O-Phospho-L-serine + H2O <=> L-Serine + Orthophosphate (R00582, EC 3.1.3.3). Catalysed by phosphoserine phosphatase: psph (107720453).
* O-Phospho-L-serine <=> 3-Phosphonooxypyruvate. O-Phospho-L-serine + 2-Oxoglutarate <=> 3-Phosphonooxypyruvate + L-Glutamate (R04173, EC 2.6.1.52). Catalysed by phosphoserine aminotransferase: psat1 (107728369).
* L-Serine <=> L-Cysteine. L-Serine + Hydrogen sulfide <=> L-Cysteine + H2O (R00891, EC 4.2.1.22). Catalysed by cystathionine beta-synthase: 107712539, 107715910, cbsb (107721570), 107742639.
* L-Serine <=> L-Cystathionine. L-Serine + L-Homocysteine <=> L-Cystathionine + H2O (R01290, EC 4.2.1.22). Catalysed by cystathionine beta-synthase: 107712539, 107715910, cbsb, 107742639.
* L-Cystathionine <=> L-Cysteine. L-Cystathionine + H2O <=> L-Cysteine + Ammonia + 2-Oxobutanoate (R01001, EC 4.4.1.1). Catalysed by cystathionine gamma-lyase: cth (107711102), 107726514.
* L-Cystathionine <=> L-Homocysteine. L-Cystathionine + H2O <=> L-Homocysteine + Ammonia + Pyruvate (R01286, EC 4.4.1.13). Catalysed by kynurenine---oxoglutarate transaminase / cysteine-S-conjugate beta-lyase / glutamine---phenylpyruvate transaminase: 107726298, 107731000, 107749986.
* L-Homocysteine <=> L-Methionine. 5-Methyltetrahydrofolate + L-Homocysteine <=> Tetrahydrofolate + L-Methionine (R00946, EC 2.1.1.13). Catalysed by 5-methyltetrahydrofolate--homocysteine methyltransferase: mtr (107715376).
* 2-Oxo-5-methylthiopentanoic acid <=> Homomethionine. 2-Oxo-5-methylthiopentanoic acid + L-Amino acid <=> Homomethionine + 2-Oxo acid (R08622, EC 2.6.1.-). Catalysed by branched-chain amino acid aminotransferase: 107725514, 107729480, bcat1.
* L-Homocysteine <=> L-Methionine. Betaine + L-Homocysteine <=> N,N-Dimethylglycine + L-Methionine (R02821, EC 2.1.1.5). Catalysed by betaine-homocysteine S-methyltransferase: 107717756, bhmt (107724714).
* L-Homocysteine <=> L-Methionine. S-Methyl-L-methionine + L-Homocysteine <=> 2 L-Methionine (R11063, EC 2.1.1.10). Catalysed by homocysteine S-methyltransferase: 107731828, 107732016.
* D-Glycerate <=> 2-Phospho-D-glycerate. D-Glycerate + ATP <=> 2-Phospho-D-glycerate + ADP (R08572, EC 2.7.1.165). Catalysed by glycerate 2-kinase: glyctk (107713503), 107750240.
* 2-Phospho-D-glycerate <=> Phosphoenolpyruvate. 2-Phospho-D-glycerate <=> Phosphoenolpyruvate + H2O (R00658, EC 4.2.1.11). Catalysed by enolase 1/2/3: eno1b (107712086), 107716106, 107721178, 107727734, eno1a (107737561), eno3 (107737945), 107754022, 107756953; enolase 4: eno4 (107733541).
* 2-Phospho-D-glycerate <=> 3-Phospho-D-glycerate (R01518, EC 5.4.2.11). Catalysed by 2,3-bisphosphoglycerate-dependent phosphoglycerate mutase: 107706476, 107707176, 107709594, 107722829, 107729838, 107736786, 107757143; bisphosphoglycerate/phosphoglycerate mutase: 107716700, 107753699.
* Ammonia <=> L-Glutamine. L-Glutamine + H2O <=> L-Glutamate + Ammonia (R00256, EC 3.5.1.2, 6.3.5.5). Catalysed by glutaminase: 107714384, glsb (107728921), 107731259, 107739327, 107745412, 107745788, glsl (107753549), 107754246; carbamoyl-phosphate synthase / aspartate carbamoyltransferase / dihydroorotase: cad.
* L-Proline <=> (S)-1-Pyrroline-5-carboxylate. L-Proline + NAD+ <=> (S)-1-Pyrroline-5-carboxylate + NADH + H+ (R01248, EC 1.5.1.2). Catalysed by pyrroline-5-carboxylate reductase: 107717481, pycr1a (107732146), 107733044, pycr3 (107739184).
* L-Proline <=> (S)-1-Pyrroline-5-carboxylate. L-Proline + NADP+ <=> (S)-1-Pyrroline-5-carboxylate + NADPH + H+ (R01251, EC 1.5.1.2). Catalysed by pyrroline-5-carboxylate reductase: 107717481, pycr1a, 107733044, pycr3.
* L-Proline <=> (S)-1-Pyrroline-5-carboxylate. L-Proline + Quinone <=> (S)-1-Pyrroline-5-carboxylate + Hydroquinone (R01253, EC 1.5.5.2). Catalysed by proline dehydrogenase: prodha (107720870), prodhb (107730849).
* ATP + Glycerol <=> ADP + sn-Glycerol 3-phosphate (R00847, EC 2.7.1.30). Catalysed by glycerol kinase: 107739812, 107742635.
* ATP + Glycerone <=> ADP + Glycerone phosphate (R01011, EC 2.7.1.29). Catalysed by triose/dihydroxyacetone kinase / FAD-AMP lyase (cyclizing): tkfc (107731922).
* ADP <=> ATP. ATP + H2O <=> ADP + Orthophosphate (R00086, EC 3.6.1.15, 3.6.1.5, 3.6.1.-). Catalysed by adenosinetriphosphatase: 107709699, 107757974; apyrase: 107707825, entpd8 (107712074), 107721165, 107732432, 107751912, 107755533; nucleoside-triphosphatase: ntpcr (107719699).
* ATP + 1-Acylglycerol <=> ADP + 1-Acyl-sn-glycerol 3-phosphate (R02757, EC 2.7.1.94). Catalysed by acylglycerol kinase: agk (107738693).
* Links 1-Acylglycerol and Glycerol. 1-Acylglycerol + H2O <=> Glycerol + Fatty acid (R01351, EC 3.1.1.23). Catalysed by acylglycerol lipase: mgll (107711959), mgll (107717522); abhydrolase domain-containing protein 16A: 107717442, 107723554.
* Links Glycerol and D-Glyceraldehyde. Glycerol + NAD+ <=> D-Glyceraldehyde + NADH + H+ (R01036, EC 1.1.1.21). Catalysed by aldehyde reductase: akr1b1.2 (107725652), 107729832.
* Links D-Glyceraldehyde and D-Glycerate. D-Glyceraldehyde + NAD+ + H2O <=> D-Glycerate + NADH + H+ (R01752, EC 1.2.1.3). Catalysed by aldehyde dehydrogenase (NAD+): 107713209, 107717251, 107728351, aldh3a2a, 107729490, aldh16a1, 107731974, 107740012; aldehyde dehydrogenase family 9 member A1: aldh9a1b, 107731138, 107745793; aldehyde dehydrogenase family 7 member A1: aldh7a1.
* Links Glycerol and Triacylglycerol. Glycerol + Fatty acid <=> Triacylglycerol (R01350, EC 3.1.1.34). Catalysed by lipoprotein lipase: lpla (107715086), 107715087, 107750918, 107754598, 107757476.
* Links Triacylglycerol and 1,2-Diacyl-sn-glycerol. Triacylglycerol + H2O <=> 1,2-Diacyl-sn-glycerol + Fatty acid (R02250, EC 3.1.1.3). Catalysed by bile salt-stimulated lipase: 107739714, 107754621; patatin-like phospholipase domain-containing protein 3: 107726050, 107743702; patatin-like phospholipase domain-containing protein 2: 107716673, 107726855; hepatic triacylglycerol lipase: 107706849, 107714460, lipca (107750501); endothelial lipase: 107711901, 107738997.
* 1,2-Diacyl-sn-glycerol <=> Phosphatidate. Phosphatidate + H2O <=> 1,2-Diacyl-sn-glycerol + Orthophosphate (R02239, EC 3.1.3.4). Catalysed by phospholipid phosphatase: 107711217, 107712504, 107712879, 107713274, 107713693, 107716555, 107719563, 107726877, 107729714, 107729984, plpp1a (107744102), 107744960; phosphatidate phosphatase LPIN: 107705891, lpin1b (107708326), 107719498, lpin1a (107733125), lpin2 (107746902), 107751565, 107752863; diacylglycerol diphosphate phosphatase / phosphatidate phosphatase: 107705081, 107712334, plpp5 (107720719), 107751414.
* Phosphatidylserine <=> Phosphatidylethanolamine. Phosphatidylserine <=> Phosphatidylethanolamine + CO2 (R02055, EC 4.1.1.65). Catalysed by phosphatidylserine decarboxylase: pisd (107721644), 107743812.
* Phosphatidylethanolamine <=> Phosphatidate. Phosphatidylethanolamine + H2O <=> Ethanolamine + Phosphatidate (R02051, EC 3.1.4.4). Catalysed by phospholipase D1/2: 107721916, pld1a (107722545), 107725836, 107732503, 107734122, 107746406, 107748618; phospholipase D3/4: pld4 (107716042), 107717615, 107727695.
* Phosphatidate <=> CDP-diacylglycerol. CTP + Phosphatidate <=> Diphosphate + CDP-diacylglycerol (R01799, EC 2.7.7.41). Catalysed by phosphatidate cytidylyltransferase: cds2 (107741205), 107743345, 107744867, 107746790.
* Phosphatidylcholine <=> Phosphatidate. Phosphatidylcholine + H2O <=> Phosphatidate + Choline (R01310, EC 3.1.4.4). Catalysed by phospholipase D1/2: 107721916, pld1a, 107725836, 107732503, 107734122, 107746406, 107748618; phospholipase D3/4: pld4, 107717615, 107727695.
* Phosphatidate <=> 1-Acyl-sn-glycerol 3-phosphate. Phosphatidate + CoA <=> 1-Acyl-sn-glycerol 3-phosphate + Acyl-CoA (R02241, EC 2.3.1.51). Catalysed by lysophosphatidate acyltransferase: 107720917, 107752931; lysocardiolipin and lysophospholipid acyltransferase: lclat1 (107711403), 107742083; lysophospholipid acyltransferase 1/2: 107707682, mboat2 (107721374), 107752759, 107756580; lysophosphatidic acid acyltransferase / lysophosphatidylinositol acyltransferase: 107718280, 107739871, 107746273; lysophosphatidiate acyltransferase: 107717842, agpat5 (107750743).
* 1,2-Diacyl-sn-glycerol <=> Phosphatidate. ATP + 1,2-Diacyl-sn-glycerol <=> ADP + Phosphatidate (R02240, EC 2.7.1.107). Catalysed by diacylglycerol kinase (ATP): 107710026, dgke (107710266), 107711497, 107713732, 107720796, dgkza (107722383), dgkg (107723674), 107723717, 107725751, 107726026, 107729411, 107730813, 107740879, 107742290, 107742578, dgkh (107749031), 107749781, dgkq (107750339), dgkb (107752640), 107753941, dgkd (107756214), dgkaa (107756407).
* Links Triacylglycerol and 1,2-Diacyl-sn-glycerol. Triacylglycerol + CoA <=> 1,2-Diacyl-sn-glycerol + Acyl-CoA (R02251, EC 2.3.1.20). Catalysed by diacylglycerol O-acyltransferase 1: 107706563, 107724797, 107741726, dgat1a (107751676); diacylglycerol O-acyltransferase 2: 107746411, dgat2 (107746984), 107752358.
* Phosphatidylcholine <=> (9Z,12Z,15Z)-Octadecatrienoic acid. Phosphatidylcholine + H2O <=> 1-Acyl-sn-glycero-3-phosphocholine + (9Z,12Z,15Z)-Octadecatrienoic acid (R07859, EC 3.1.1.4). Catalysed by secretory phospholipase A2: 107706757, pla2g3 (107712110), pla2g12b (107717826), 107727130, 107736597, pla2g10 (107745603), 107752378, 107753147, 107753148, 107754746, 107758694, pla2g12a (107758864); phospholipase B1, membrane-associated: 107715939, 107721335, 107721878; cytosolic phospholipase A2: 107714036, 107714044, 107714054, 107715676, 107717062, 107717115, 107718137, 107719348, 107719349, 107722605, 107726419, 107732366, 107733547, 107733548, pla2g4c (107739533); calcium-independent phospholipase A2: 107717654, pla2g6 (107720373); HRAS-like suppressor 3: 107730056, 107730656, 107741629, 107756446, 107756493.
* Phosphatidylcholine <=> (9Z,12Z,15Z)-Octadecatrienoic acid. Phosphatidylcholine + H2O <=> 2-Acyl-sn-glycero-3-phosphocholine + (9Z,12Z,15Z)-Octadecatrienoic acid (R07860, EC 3.1.1.32). Catalysed by HRAS-like suppressor 3: 107730056, 107730656, 107741629, 107756446, 107756493.
* Phosphatidylethanolamine <=> 1,2-Diacyl-sn-glycerol. Phosphatidylethanolamine + H2O <=> 1,2-Diacyl-sn-glycerol + Ethanolamine phosphate (R02052, EC 3.1.4.62). Catalysed by sphingomyelin synthase / ceramide phosphoethanolamine synthase / phosphatidylethanolamine phospholipase C: 107708931, 107715962, 107729360, 107737971, 107739757, sgms1a (107744578), 107750186, 107750188, 107757011.
* Phosphatidylethanolamine <=> Phosphatidyl-N-methylethanolamine. S-Adenosyl-L-methionine + Phosphatidylethanolamine <=> S-Adenosyl-L-homocysteine + Phosphatidyl-N-methylethanolamine (R02056, EC 2.1.1.17). Catalysed by phosphatidylethanolamine/phosphatidyl-N-methylethanolamine N-methyltransferase: pemt (107719881), pemt (107726260).
* Phosphatidyl-N-methylethanolamine <=> Phosphatidyl-N-dimethylethanolamine. S-Adenosyl-L-methionine + Phosphatidyl-N-methylethanolamine <=> S-Adenosyl-L-homocysteine + Phosphatidyl-N-dimethylethanolamine (R03424, EC 2.1.1.71). Catalysed by phosphatidylethanolamine/phosphatidyl-N-methylethanolamine N-methyltransferase: pemt.
* Phosphatidyl-N-dimethylethanolamine <=> Phosphatidylcholine. S-Adenosyl-L-methionine + Phosphatidyl-N-dimethylethanolamine <=> S-Adenosyl-L-homocysteine + Phosphatidylcholine (R01320, EC 2.1.1.71). Catalysed by phosphatidylethanolamine/phosphatidyl-N-methylethanolamine N-methyltransferase: pemt.
* Phosphatidylethanolamine <=> 1,2-Diacyl-sn-glycerol. CDP-ethanolamine + 1,2-Diacyl-sn-glycerol <=> CMP + Phosphatidylethanolamine (R02057, EC 2.7.8.1). Catalysed by ethanolaminephosphotransferase: 107708808, 107756381; choline/ethanolamine phosphotransferase: 107720813, 107725317, cept1b (107726525).
* Phosphatidylserine <=> Phosphatidylethanolamine. Phosphatidylethanolamine + L-Serine <=> Phosphatidylserine + Ethanolamine (R07376, EC 2.7.8.29). Catalysed by phosphatidylserine synthase 2: 107720803, 107740889.
* ADP <=> ATP. ATP + NDP <=> ADP + Nucleoside triphosphate (R00331, EC 2.7.4.6). Catalysed by nucleoside-diphosphate kinase: 107715653, 107718576, nme6 (107723520), 107727143, nme7 (107731836), 107732015, 107734222, 107745909, 107746317, nme3 (107754444), 107757730; adenylate/nucleoside-diphosphate kinase: ak9 (107710556).
* L-Ornithine <=> L-Glutamate 5-semialdehyde. L-Ornithine + 2-Oxoglutarate <=> L-Glutamate 5-semialdehyde + L-Glutamate (R00667, EC 2.6.1.13). Catalysed by ornithine--oxo-acid transaminase: oat (107715427), 107746757.
* L-Glutamate 5-semialdehyde <=> L-Glutamyl 5-phosphate. L-Glutamate 5-semialdehyde + Orthophosphate + NADP+ <=> L-Glutamyl 5-phosphate + NADPH + H+ (R03313, EC 1.2.1.41). Catalysed by delta-1-pyrroline-5-carboxylate synthetase: 107707764, 107755531.
* L-Ornithine <=> Putrescine. L-Ornithine <=> Putrescine + CO2 (R00670, EC 4.1.1.17). Catalysed by ornithine decarboxylase: 107753348, 107758719.
* N-Methylputrescine <=> 1-Methylpyrrolinium. N-Methylputrescine + Oxygen + H+ <=> 1-Methylpyrrolinium + Hydrogen peroxide + Ammonia (R04027, EC 1.4.3.21). Catalysed by primary-amine oxidase: aoc2.
* S-Adenosylmethioninamine + Putrescine <=> Spermidine. S-Adenosylmethioninamine + Putrescine <=> 5'-Methylthioadenosine + Spermidine (R01920, EC 2.5.1.16). Catalysed by spermidine synthase: 107708792, 107716095.
* sn-Glycerol 3-phosphate <=> Glycerone phosphate. sn-Glycerol 3-phosphate + NAD+ <=> Glycerone phosphate + NADH + H+ (R00842, EC 1.1.1.8). Catalysed by glycerol-3-phosphate dehydrogenase (NAD+): 107705153, 107713825, gpd1c (107714772), 107721242, 107727040, 107744214, 107751598.
* sn-Glycerol 3-phosphate <=> Glycerone phosphate. sn-Glycerol 3-phosphate + FAD <=> Glycerone phosphate + FADH2 (R00848, EC 1.1.5.3). Catalysed by glycerol-3-phosphate dehydrogenase: 107705589, 107709740.
* sn-Glycerol 3-phosphate <=> 1-Acyl-sn-glycerol 3-phosphate. sn-Glycerol 3-phosphate + Acyl-CoA <=> 1-Acyl-sn-glycerol 3-phosphate + CoA (R00851, EC 2.3.1.15). Catalysed by glycerol-3-phosphate O-acyltransferase 1/2: gpat2 (107712449), 107722223, 107755524; glycerol-3-phosphate O-acyltransferase 3/4: 107706479, 107722810, agpat9l (107725122), 107725483, 107740984, gpat4 (107746208), 107750301, 107758670.
* D-Ribulose 5-phosphate <=> D-Xylulose 5-phosphate (R01529, EC 5.1.3.1). Catalysed by ribulose-phosphate 3-epimerase: 107725216, rpe (107739952).
* 4-Hydroxy-3-polyprenylbenzoate <=> 3,4-Dihydroxy-5-polyprenylbenzoate. 4-Hydroxy-3-polyprenylbenzoate + 2 Reduced [2Fe-2S] ferredoxin + Oxygen + 2 H+ <=> 3,4-Dihydroxy-5-polyprenylbenzoate + 2 Oxidized [2Fe-2S] ferredoxin + H2O (R08770, EC 1.14.15.45). Catalysed by 4-hydroxy-3-polyprenylbenzoate 5-hydroxylase / 2-methoxy-6-polyprenylphenol 4-hydroxylase: 107732250, 107739237.
* 3,4-Dihydroxy-5-polyprenylbenzoate <=> 3-Methoxy-4-hydroxy-5-polyprenylbenzoate. 3,4-Dihydroxy-5-polyprenylbenzoate + S-Adenosyl-L-methionine <=> 3-Methoxy-4-hydroxy-5-polyprenylbenzoate + S-Adenosyl-L-homocysteine (R08771, EC 2.1.1.114). Catalysed by polyprenyldihydroxybenzoate methyltransferase / 3-demethylubiquinol 3-O-methyltransferase: 107711746, 107716851.
* 3-Methoxy-4-hydroxy-5-polyprenylbenzoate <=> 2-Polyprenyl-6-methoxyphenol. 3-Methoxy-4-hydroxy-5-polyprenylbenzoate <=> 2-Polyprenyl-6-methoxyphenol + CO2 (R08772, EC 4.1.1.130). Catalysed by 4-hydroxy-3-methoxy-5-polyprenylbenzoate decarboxylase: coq4 (107730355).
* 2-Polyprenyl-6-methoxyphenol <=> 2-Polyprenyl-6-methoxy-1,4-benzoquinone. 2-Polyprenyl-6-methoxyphenol + Oxygen <=> 2-Polyprenyl-6-methoxy-1,4-benzoquinone + H2O (R08773, EC 1.14.13.-). Catalysed by 4-hydroxy-3-polyprenylbenzoate 5-hydroxylase / 2-methoxy-6-polyprenylphenol 4-hydroxylase: 107732250, 107739237.
* 2-Polyprenyl-6-methoxy-1,4-benzoquinone <=> 2-Polyprenyl-3-methyl-6-methoxy-1,4-benzoquinone. 2-Polyprenyl-6-methoxy-1,4-benzoquinone + S-Adenosyl-L-methionine <=> 2-Polyprenyl-3-methyl-6-methoxy-1,4-benzoquinone + S-Adenosyl-L-homocysteine (R08774). Catalysed by 2-methoxy-6-polyprenyl-1,4-benzoquinol methylase: 107707851, 107755815.
* 2-Polyprenyl-3-methyl-6-methoxy-1,4-benzoquinone <=> 2-Polyprenyl-3-methyl-5-hydroxy-6-methoxy-1,4-benzoquinone. 2-Polyprenyl-3-methyl-6-methoxy-1,4-benzoquinone + Reduced acceptor + Oxygen <=> 2-Polyprenyl-3-methyl-5-hydroxy-6-methoxy-1,4-benzoquinone + Acceptor + H2O (R08775, EC 1.14.13.-). Catalysed by 3-demethoxyubiquinol 3-hydroxylase: 107705527, 107729533, 107740598.
* 2-Polyprenyl-3-methyl-5-hydroxy-6-methoxy-1,4-benzoquinone <=> Ubiquinone. 2-Polyprenyl-3-methyl-5-hydroxy-6-methoxy-1,4-benzoquinone + S-Adenosyl-L-methionine <=> Ubiquinone + S-Adenosyl-L-homocysteine (R08781, EC 2.1.1.64). Catalysed by polyprenyldihydroxybenzoate methyltransferase / 3-demethylubiquinol 3-O-methyltransferase: 107711746, 107716851.
* D-Fructose 6-phosphate <=> D-Fructose 1,6-bisphosphate. ATP + D-Fructose 6-phosphate <=> ADP + D-Fructose 1,6-bisphosphate (R00756, EC 2.7.1.11). Catalysed by 6-phosphofructokinase 1: pfkmb (107711051), pfklb (107713231), 107716200, 107716838, 107724229, 107724812, pfkpb (107728386), 107739039, 107745467, 107748387.
* D-Fructose 1,6-bisphosphate <=> Glycerone phosphate + D-Glyceraldehyde 3-phosphate (R01068, EC 4.1.2.13). Catalysed by fructose-bisphosphate aldolase, class I: aldoab (107708965), 107713203, aldoca (107714247), aldoaa (107720037), 107727913, 107731973, 107736474, 107738016, 107742480, 107754474, 107754881.
* D-Glyceraldehyde 3-phosphate <=> Glycerone phosphate (R01015, EC 5.3.1.1). Catalysed by triosephosphate isomerase (TIM): 107724698, tpi1a (107727722), 107744284, 107754015.
* D-Glyceraldehyde 3-phosphate <=> 3-Phospho-D-glyceroyl phosphate. D-Glyceraldehyde 3-phosphate + Orthophosphate + NAD+ <=> 3-Phospho-D-glyceroyl phosphate + NADH + H+ (R01061, EC 1.2.1.12). Catalysed by glyceraldehyde 3-phosphate dehydrogenase (phosphorylating): gapdh (107744704), gapdh (107748884); glyceraldehyde-3-phosphate dehydrogenase (phosphorylating), spermatogenic: 107709572, 107728487.
* D-Glyceraldehyde 3-phosphate + D-Fructose 6-phosphate <=> D-Erythrose 4-phosphate + D-Xylulose 5-phosphate. D-Fructose 6-phosphate + D-Glyceraldehyde 3-phosphate <=> D-Erythrose 4-phosphate + D-Xylulose 5-phosphate (R01067, EC 2.2.1.1). Catalysed by transketolase: tktb (107712719), 107737598, 107743250, 107751206.
* D-Glyceraldehyde 3-phosphate + Sedoheptulose 7-phosphate <=> D-Xylulose 5-phosphate + D-Ribose 5-phosphate. Sedoheptulose 7-phosphate + D-Glyceraldehyde 3-phosphate <=> D-Ribose 5-phosphate + D-Xylulose 5-phosphate (R01641, EC 2.2.1.1). Catalysed by transketolase: tktb, 107737598, 107743250, 107751206.
* D-Ribose 5-phosphate <=> 5-Phospho-alpha-D-ribose 1-diphosphate. ATP + D-Ribose 5-phosphate <=> AMP + 5-Phospho-alpha-D-ribose 1-diphosphate (R01049, EC 2.7.6.1). Catalysed by ribose-phosphate pyrophosphokinase: 107733231, 107746148, 107746314, 107748636.
* D-Ribose 5-phosphate <=> D-Ribulose 5-phosphate (R01056, EC 5.3.1.6). Catalysed by ribose 5-phosphate isomerase A: 107733738, rpia (107747582).
* D-Glyceraldehyde 3-phosphate + Sedoheptulose 7-phosphate <=> D-Erythrose 4-phosphate + D-Fructose 6-phosphate. Sedoheptulose 7-phosphate + D-Glyceraldehyde 3-phosphate <=> D-Erythrose 4-phosphate + D-Fructose 6-phosphate (R08575, EC 2.2.1.2). Catalysed by transaldolase: taldo1 (107711369), 107728189.
* D-Fructose 6-phosphate <=> D-Fructose 1,6-bisphosphate. D-Fructose 1,6-bisphosphate + H2O <=> D-Fructose 6-phosphate + Orthophosphate (R00762, EC 3.1.3.11). Catalysed by fructose-1,6-bisphosphatase I: 107718665, 107727435, 107727448, 107755732, 107757529.
* L-2-Aminoadipate <=> 2-Oxoadipate. L-2-Aminoadipate + 2-Oxoglutarate <=> 2-Oxoadipate + L-Glutamate (R01939, EC 2.6.1.39). Catalysed by kynurenine/2-aminoadipate aminotransferase: aadat (107747859).
* 2-Oxoadipate <=> Glutaryl-CoA. 2-Oxoadipate + CoA + NAD+ <=> Glutaryl-CoA + CO2 + NADH + H+ (R01933, EC 1.2.1.-). Catalysed by dihydrolipoyl dehydrogenase: dld, 107757756; 2-oxoglutarate dehydrogenase E2 component (dihydrolipoamide succinyltransferase): 107724251, 107749530; 2-oxoadipate dehydrogenase E1 component: dhtkd1 (107720787), 107740898, 107750732.
* Glutaryl-CoA <=> Crotonoyl-CoA. Glutaryl-CoA + Electron-transferring flavoprotein <=> Crotonoyl-CoA + Reduced electron-transferring flavoprotein + CO2 (R02488, EC 1.3.8.6). Catalysed by glutaryl-CoA dehydrogenase: 107706691, 107713099, gcdhb (107718595), 107731476.
* L-2-Aminoadipate 6-semialdehyde <=> N6-(L-1,3-Dicarboxypropyl)-L-lysine. N6-(L-1,3-Dicarboxypropyl)-L-lysine + NAD+ + H2O <=> L-Glutamate + L-2-Aminoadipate 6-semialdehyde + NADH + H+ (R02313, EC 1.5.1.9). Catalysed by alpha-aminoadipic semialdehyde synthase: 107752301, 107753626.

Name of this pathway: Biosynthesis of secondary metabolites - Sinocyclocheilus rhinocerous
KEGG pathway srx01110
